One subsystem of AGORA2 Escherichia coli 2720900, a genome-scale metabolic model of Escherichia coli 2720900, version 2.01: 15 reactions and 21 genes.

reaction | equation | compartment | EC | gene rule | PMID
galactose-6-phosphate isomerase | 6-Phospho-D-galactose <-> D-Tagatose 6-phosphate | cytosol | 5.3.1.26 | WP_000151734.1 or EC2720900_RS23935 | -
Galactitol-1-phosphate dehydrogenase | Galactitol 1-phosphate + NAD+ <-> H+ + NADH + D-Tagatose 6-phosphate | cytosol | 1.1.1.251 | (EC2720900_RS13140 or WP_000844219.1) or (EC2720900_RS13140 or WP_000844219.1) | -
galactonate dehydratase | D-Galactonate -> 2-Dehydro-3-deoxy-D-galactonate + H2O | cytosol | 4.2.1.6 | EC2720900_RS05650 or EC2720900_RS05650 | -
2-dehydro-3-deoxygalactonokinase | 2-Dehydro-3-deoxy-D-galactonate + ATP -> 2-Dehydro-3-deoxy-D-galactonate 6-phosphate + ADP + H+ | cytosol | 2.7.1.58 | EC2720900_RS05660 | -
2-dehydro-3-deoxy-6-phosphogalactonate aldolase | 2-Dehydro-3-deoxy-D-galactonate 6-phosphate <-> Glyceraldehyde 3-phosphate + Pyruvate | cytosol | 4.1.2.21 | EC2720900_RS05655 or EC2720900_RS08220 | -
Tagatose-bisphosphate aldolase | D-Tagatose 1,6-biphosphate <-> Dihydroxyacetone phosphate + Glyceraldehyde 3-phosphate | cytosol | 4.1.2.40 | EC2720900_RS07815 | -
galactitol-1-phosphate:NAD+ oxidoreductase | Galactitol 1-phosphate + NAD+ <-> L-Tagatose 6-phosphate + NADH | cytosol | - | EC2720900_RS13140 or WP_000844219.1 | -
3-Ketolactose galactohydrolase | 3-Ketolactose + H2O <-> 3-Keto-beta-D-galactose + beta D-glucose | cytosol | - | WP_001759812.1 or EC2720900_RS22145 | -
b-galactosidase | H2O + Lactose -> D-Galactose + D-glucose | cytosol | 3.2.1.23 | (EC2720900_RS22145 or WP_001759812.1) or (WP_001759812.1 or EC2720900_RS22145) | -
Galactokinase | ATP + D-Galactose -> ADP + D-galactopyranose 1-phosphate + H+ | cytosol | 2.7.1.6 | WP_000053415.1 or EC2720900_RS20295 | -
Galactose-1-Phosphate Uridylyltransferase | D-galactopyranose 1-phosphate + H+ + UTP <-> Diphosphate + UDP-D-galactose(2-) | cytosol | 2.7.7.10, 2.7.7.64 | WP_000191508.1 or EC2720900_RS20290 | -
UDPglucose 4-Epimerase | UDPglucose <-> UDP-D-galactose(2-) | cytosol | 5.1.3.2 | WP_001695564.1 or EC2720900_RS20285 | -
UDPglucose-Hexose-1-Phosphate Uridylyltransferase | D-galactopyranose 1-phosphate + UDPglucose <-> D-Glucose 1-phosphate + UDP-D-galactose(2-) | cytosol | 2.7.7.12 | - | -
UTP-Glucose-1-Phosphate Uridylyltransferase | D-Glucose 1-phosphate + H+ + UTP <-> Diphosphate + UDPglucose | cytosol | 2.7.7.9 | EC2720900_RS17750 or WP_000718995.1 or EC2720900_RS13365 | -
1,4-Lactone hydroxyacylhydrolase | 1,4-Lactone + H2O <-> 4-Hydroxyacid + H+ | cytosol | - | WP_000635545.1 | -

Genes: EC2720900_RS05660, EC2720900_RS05655, EC2720900_RS08220, WP_000151734.1, EC2720900_RS23935, EC2720900_RS05650, WP_000053415.1, EC2720900_RS20295, WP_000191508.1, EC2720900_RS20290, EC2720900_RS17750, WP_000718995.1, EC2720900_RS13365, EC2720900_RS13140, WP_000844219.1, WP_001759812.1, EC2720900_RS22145, WP_000635545.1, EC2720900_RS07815, WP_001695564.1, EC2720900_RS20285

Subsystem: Galactose metabolism